Transport, extracellular in Comamonas testosteroni
Subsystem of Comamonas testosteroni S28 (Dengtongchu/Genome-metabolic-model), a genome-scale metabolic model of Comamonas testosteroni. It holds 36 reactions and 25 genes.
The model file names no subsystems; reactions are grouped by the subsystem or pathway that their identifiers have in BiGG, VMH, KEGG or MetaCyc, so a group may be only a fragment of its pathway.

- 4-Aminobutanoate [extracellular space] + H+ [extracellular space] -> 4-Aminobutanoate [cytosol] + H+ [cytosol]. 4 aminobutyrate reversible transport in via proton symport, encoded by NODE_12_length_164244_cov_71_978562_111.
- Acetaldehyde [extracellular space] <-> Acetaldehyde [cytosol]. Acetaldehyde reversible transport, spontaneous (no gene).
- N-Acetyl-D-mannosamine [extracellular space] + Phosphoenolpyruvate [cytosol] -> N-Acetyl-D-mannosamine 6-phosphate [cytosol] + Pyruvate [cytosol]. N-acetyl-D-mannosamine transport via PTS, encoded by NODE_9_length_238300_cov_74_656013_72 and NODE_9_length_238300_cov_74_656013_73.
- 2-Oxoglutarate [extracellular space] + H+ [extracellular space] -> 2-Oxoglutarate [cytosol] + H+ [cytosol]. 2 oxoglutarate reversible transport via symport, encoded by NODE_2_length_718763_cov_73_423519_129.
- L-Alanine [extracellular space] + Sodium [extracellular space] -> L-Alanine [cytosol] + Sodium [cytosol]. Alanine-Sodium symporter, encoded by NODE_4_length_520246_cov_54_183304_339.
- L-Arginine [extracellular space] + H+ [extracellular space] -> L-Arginine [cytosol] + H+ [cytosol]. L arganine reversible transport via proton symport, encoded by NODE_2_length_718763_cov_73_423519_554.
- L-Arginine [extracellular space] <-> L-Arginine [cytosol]. ARGtiDF, encoded by NODE_2_length_718763_cov_73_423519_554.
- ATP [cytosol] + Deoxyribose [extracellular space] + H2O [cytosol] -> ADP [cytosol] + Deoxyribose [cytosol] + H+ [cytosol] + Phosphate [cytosol]. Deoxyribose transport via ABC system, encoded by NODE_10_length_219819_cov_66_103436_166.
- H+ [extracellular space] + D-Lactate [extracellular space] -> H+ [cytosol] + D-Lactate [cytosol]. D lactate transport via proton symport, encoded by NODE_10_length_219819_cov_66_103436_134.
- Fe2+ [extracellular space] -> Fe2+ [cytosol]. Iron  II  transport, encoded by NODE_10_length_219819_cov_66_103436_121 or NODE_8_length_334676_cov_62_136907_103.
- D-Fructose [extracellular space] + Phosphoenolpyruvate [cytosol] -> D-Fructose 6-phosphate [cytosol] + Pyruvate [cytosol]. Fructose transport via PEP:Pyr PTS (f6p generating), encoded by NODE_3_length_556837_cov_78_686159_405.
- Fumarate [extracellular space] + 2 H+ [extracellular space] -> Fumarate [cytosol] + 2 H+ [cytosol]. Fumarate transport via proton symport (2 H), encoded by NODE_2_length_718763_cov_73_423519_62.
- D-Glyceraldehyde [extracellular space] <-> D-Glyceraldehyde [cytosol]. Glyceraldehyde facilitated diffusion, encoded by NODE_2_length_718763_cov_73_423519_185.
- Glycerol [cytosol] <-> Glycerol [extracellular space]. Glycerol transport via channel, encoded by NODE_2_length_718763_cov_73_423519_185.
- Glycine [extracellular space] + H+ [extracellular space] -> Glycine [cytosol] + H+ [cytosol]. Glycine reversible transport via proton symport, encoded by NODE_6_length_353287_cov_68_520037_35.
- Guanine [extracellular space] <-> Guanine [cytosol]. Guanine transport, encoded by NODE_2_length_718763_cov_73_423519_237.
- H2O [extracellular space] <-> H2O [cytosol]. H2O transport via diffusion, spontaneous (no gene).
- H+ [extracellular space] + Potassium [extracellular space] -> H+ [cytosol] + Potassium [cytosol]. Potassium reversible transport  via proton symport, encoded by NODE_14_length_138335_cov_53_712231_64.
- H+ [extracellular space] + Lactose [extracellular space] -> H+ [cytosol] + Lactose [cytosol]. Lactose transport via proton symport, no gene assigned.
- L-Lysine [extracellular space] <-> L-Lysine [cytosol]. LYStiDF, encoded by NODE_2_length_718763_cov_73_423519_554.
- H+ [extracellular space] + L-Lactate [extracellular space] -> H+ [cytosol] + L-Lactate [cytosol]. L lactate reversible transport via proton symport, encoded by NODE_10_length_219819_cov_66_103436_134.
- 2 H+ [extracellular space] + L-Malate [extracellular space] -> 2 H+ [cytosol] + L-Malate [cytosol]. Malate transport via proton symport (2 H), encoded by NODE_2_length_718763_cov_73_423519_62.
- Ammonium [extracellular space] <-> Ammonium [cytosol]. Ammonia reversible transport, encoded by NODE_3_length_556837_cov_78_686159_128 or NODE_5_length_373865_cov_75_015959_220.
- Ornithine [extracellular space] <-> Ornithine [cytosol]. Ornithine transport via diffusion, encoded by NODE_2_length_718763_cov_73_423519_554.
- H+ [extracellular space] + Phosphate [extracellular space] -> H+ [cytosol] + Phosphate [cytosol]. Phosphate reversible transport via symport, encoded by NODE_15_length_88209_cov_73_120940_56.
- H+ [extracellular space] + L-Proline [extracellular space] -> H+ [cytosol] + L-Proline [cytosol]. L proline reversible transport via proton symport, encoded by NODE_18_length_46818_cov_69_839979_3 or NODE_6_length_353287_cov_68_520037_35.
- Sodium [extracellular space] + L-Proline [extracellular space] -> Sodium [cytosol] + L-Proline [cytosol]. Na+/Proline-L symporter, encoded by NODE_3_length_556837_cov_78_686159_369.
- H+ [extracellular space] + Pyruvate [extracellular space] -> H+ [cytosol] + Pyruvate [cytosol]. Pyruvate transport in via proton symport, encoded by NODE_2_length_718763_cov_73_423519_515.
- H+ [extracellular space] + Spermidine [cytosol] -> H+ [cytosol] + Spermidine [extracellular space]. Spermidine transport in via proton antiport, encoded by NODE_2_length_718763_cov_73_423519_241.
- H+ [extracellular space] + Succinate [extracellular space] -> H+ [cytosol] + Succinate [cytosol]. Succinate transport via proton symport, encoded by NODE_2_length_718763_cov_73_423519_129 or NODE_3_length_556837_cov_78_686159_130.
- Thymine [extracellular space] <-> Thymine [cytosol]. Thymine reversible transport via facilated diffusion, encoded by NODE_2_length_718763_cov_73_423519_237.
- Uracil [extracellular space] <-> Uracil [cytosol]. Uracil transport via facilated diffusion, encoded by NODE_2_length_718763_cov_73_423519_237.
- Urea [extracellular space] <-> Urea [cytosol]. Urea transport via facilitate diffusion, encoded by NODE_3_length_556837_cov_78_686159_66.
Boundary reactions, extracellular space, both ways: Nitric oxide; Protoheme; D-Xylose.